Pathway: Valine, leucine and isoleucine degradation - Nitratidesulfovibrio vulgaris DP4
KEGG pathway dvl00280
Organism: Nitratidesulfovibrio vulgaris DP4 (Prokaryotes > Bacteria > Thermodesulfobacteriota > Nitratidesulfovibrio)
Genes are placed on KEGG's reference pathway by orthology. The organism may not use every step.
Class: Metabolism > Amino acid metabolism

[Reactions]
* L-Leucine <=> 4-Methyl-2-oxopentanoate. L-Leucine + 2-Oxoglutarate <=> 4-Methyl-2-oxopentanoate + L-Glutamate (R01090, EC 2.6.1.42). Catalysed by branched-chain amino acid aminotransferase: Dvul_0190, Dvul_0329.
* Enzyme N6-(dihydrolipoyl)lysine => Enzyme N6-(lipoyl)lysine. Enzyme N6-(dihydrolipoyl)lysine + NAD+ <=> Enzyme N6-(lipoyl)lysine + NADH + H+ (R07618, EC 1.8.1.4). Catalysed by dihydrolipoyl dehydrogenase: Dvul_1653.
* L-Valine <=> 3-Methyl-2-oxobutanoic acid. L-Valine + 2-Oxoglutarate <=> 3-Methyl-2-oxobutanoic acid + L-Glutamate (R01214, EC 2.6.1.42). Catalysed by branched-chain amino acid aminotransferase: Dvul_0190, Dvul_0329.
* L-Isoleucine <=> (S)-3-Methyl-2-oxopentanoic acid. L-Isoleucine + 2-Oxoglutarate <=> (S)-3-Methyl-2-oxopentanoic acid + L-Glutamate (R02199, EC 2.6.1.42). Catalysed by branched-chain amino acid aminotransferase: Dvul_0190, Dvul_0329.
